Pathway: Taurine and hypotaurine metabolism - Bacillus anthracis A16
KEGG pathway bant00430
Organism: Bacillus anthracis A16 (Prokaryotes > Bacteria > Bacilli > Bacillus)
Genes are placed on KEGG's reference pathway by orthology. The organism may not use every step.
Class: Metabolism > Metabolism of other amino acids

Phosphate acetyltransferase-acetate kinase pathway, acetyl-CoA => acetate (module M00579, complete in this genome):
Step 1: Acetyl-CoA <=> Acetyl phosphate. Acetyl-CoA + Orthophosphate <=> CoA + Acetyl phosphate (R00230, EC 2.3.1.8). Catalysed by phosphate acetyltransferase: A16_56480.
Step 2: Acetyl phosphate <=> Acetate. ATP + Acetate <=> ADP + Acetyl phosphate (R00315, EC 2.7.2.1). Catalysed by acetate kinase: A16_48800.

Further reactions:
L-Glutamate => 2-Oxoglutarate. L-Glutamate + NAD+ + H2O <=> 2-Oxoglutarate + Ammonia + NADH + H+ (R00243, EC 1.4.1.2). Catalysed by glutamate dehydrogenase: A16_15560.
Taurine => 5-L-Glutamyl-taurine. (5-L-Glutamyl)-peptide + Taurine <=> Peptide + 5-L-Glutamyl-taurine (R01687, EC 2.3.2.2). Catalysed by gamma-glutamyltranspeptidase / glutathione hydrolase: A16_60810.
Taurine + Pyruvate <=> Sulfoacetaldehyde + L-Alanine (R05652, EC 2.6.1.77). Catalysed by taurine-pyruvate aminotransferase: A16_16770.
L-Alanine <=> Pyruvate. L-Alanine + NAD+ + H2O <=> Pyruvate + Ammonia + NADH + H+ (R00396, EC 1.4.1.1). Catalysed by alanine dehydrogenase: A16_06510, A16_48650.

Compounds on the reference map, across all species:
Pyruvate; Acetyl-CoA; L-Glutamate; 2-Oxoglutarate; Acetate; L-Alanine; Acetaldehyde; Sulfite; L-Cysteine; Acetyl phosphate; Taurine; L-Cysteate; Hypotaurine; Sulfoacetaldehyde; 3-Sulfino-L-alanine; Cysteamine; Taurocyamine; N-Phosphotaurocyamine; Taurocholate; 2-Hydroxyethanesulfonate; 5-L-Glutamyl-taurine; Aminoacetaldehyde; Sulfoacetate; Sulfoacetyl-CoA

Modules complete in this genome:
Phosphate acetyltransferase-acetate kinase pathway, acetyl-CoA => acetate (M00579)

Related pathways:
Cysteine and methionine metabolism; Cyanoamino acid metabolism; Glutathione metabolism; Pyruvate metabolism; Sulfur metabolism
